KBase model GCF_000023465.1: Riboflavin metabolism
Organism: Zunongwangia profunda SM-A87
9 reactions and 5 genes.
The model file names no subsystems; reactions are grouped by the subsystem or pathway that their identifiers have in BiGG, VMH, KEGG or MetaCyc, so a group may be only a fragment of its pathway.

reaction | equation | compartment | EC | gene rule | PMID
D-ribulose 5-phosphate formate-lyase (L-3,4-dihydroxybutan-2-one 4-phosphate-forming) | D-Ribulose5-phosphate => Formate + H+ + 3-4-dihydroxy-2-butanone4-phosphate | cytosol | 4.1.99.12 | ribB [ZPR_RS13585] | -
5-amino-6-(D-ribitylamino)uracil butanedionetransferase | 4--1-D-Ribitylamino-5-aminouracil + 3-4-dihydroxy-2-butanone4-phosphate <=> 2 H2O + Phosphate + H+ + 6-7-Dimethyl-8--1-D-ribityllumazine | cytosol | 2.5.1.78 | ribH [ZPR_RS06940] | -
6,7-Dimethyl-8-(1-D-ribityl)lumazine:6,7-dimethyl-8-(1-D-ribityl)lumazine 2,3-butanediyltransferase | H+ + 2 6-7-Dimethyl-8--1-D-ribityllumazine => Riboflavin + 4--1-D-Ribitylamino-5-aminouracil | cytosol | 2.5.1.9 | ZPR_RS21925 | -
ATP:riboflavin 5'-phosphotransferase | ATP + Riboflavin <=> ADP + FMN + H+ | cytosol | 2.7.1.26 | ZPR_RS02165 | -
ATP:FMN adenylyltransferase | ATP + FMN => PPi + FAD | cytosol | 2.7.7.2 | ZPR_RS02165 | -
GTP 7,8-8,9-dihydrolase (diphosphate-forming) | 3 H2O + GTP => PPi + Formate + 3 H+ + 2,5-Diamino-6-(5'-phosphoribosylamino)-4-pyrimidineone | cytosol | 3.5.4.25 | ribB [ZPR_RS13585] | -
2,5-Diamino-6-hydroxy-4-(5-phosphoribosylamino)-pyrimidine 2-aminohydrolase | H2O + H+ + 2,5-Diamino-6-(5'-phosphoribosylamino)-4-pyrimidineone => NH3 + 5-Amino-6--5-phosphoribosylaminouracil | cytosol | 3.5.4.26 | ribD [ZPR_RS16975] | -
5-amino-6-(5-phosphoribitylamino)uracil:NADP+ 1'-oxidoreductase | NADP + 5-Amino-6--5-phosphoribitylaminouracil <=> NADPH + H+ + 5-Amino-6--5-phosphoribosylaminouracil | cytosol | 1.1.1.193 | ribD [ZPR_RS16975] | -
pyrimidine phosphatase | H2O + 5-Amino-6--5-phosphoribitylaminouracil => Phosphate + 4--1-D-Ribitylamino-5-aminouracil | cytosol | 3.1.3.-, 3.1.3.104 | - | -